Reactions with no subsystem in Escherichia coli (genome 562.50948) (part 1 of 4)
Subsystem of BiGGr 562_50948, a genome-scale metabolic model of Escherichia coli (genome 562.50948). It holds 596 reactions and 292 genes.

- ADP alpha-D-glucoside(2-) => ADP(3-) + Glycogen + hydron in the cytosol. Glycogen synthase (ADPGlc), encoded by LGEPGJDI_00285.
- Glycogen + hydrogenphosphate => D-glucopyranose 1-phosphate(2-) in the cytosol. Glycogen phosphorylase, encoded by LGEPGJDI_00286 or LGEPGJDI_00296.
- Maltoheptaose + hydrogenphosphate <=> D-glucopyranose 1-phosphate(2-) + Maltohexaose in the cytosol. Maltodextrin phosphorylase (maltoheptaose), encoded by LGEPGJDI_00296.
- Maltohexaose + hydrogenphosphate <=> D-glucopyranose 1-phosphate(2-) + Maltopentaose in the cytosol. Maltodextrin phosphorylase (maltohexaose), encoded by LGEPGJDI_00296.
- water + Maltopentaose => D-glucopyranose + Maltotetraose in the cytosol. Maltodextrin glucosidase (maltopentaose), encoded by LGEPGJDI_03461.
- water + Maltotetraose => D-glucopyranose + Maltotriose in the cytosol. Maltodextrin glucosidase (maltotetraose), encoded by LGEPGJDI_03461.
- water + Maltotriose => D-glucopyranose + maltose in the cytosol. Maltodextrin glucosidase (maltotriose), encoded by LGEPGJDI_03461.
- maltose + Maltopentaose => D-glucopyranose + Maltohexaose in the cytosol. Amylomaltase (maltopentaose), encoded by LGEPGJDI_00297.
- water + Maltohexaose => D-glucopyranose + Maltopentaose in the cytosol. Maltodextrin glucosidase (maltohexaose), encoded by LGEPGJDI_03461.
- Maltopentaose + hydrogenphosphate <=> D-glucopyranose 1-phosphate(2-) + Maltotetraose in the cytosol. Maltodextrin phosphorylase (maltopentaose), encoded by LGEPGJDI_00296.
- maltose + Maltotetraose => D-glucopyranose + Maltopentaose in the cytosol. Amylomaltase (maltotetraose), encoded by LGEPGJDI_00297.
- maltose + Maltohexaose => D-glucopyranose + Maltoheptaose in the cytosol. Amylomaltase (maltohexaose), encoded by LGEPGJDI_00297.
- water + Maltoheptaose => D-glucopyranose + Maltohexaose in the cytosol. Maltodextrin glucosidase (maltoheptaose), encoded by LGEPGJDI_03461.
- maltose + Maltotriose => D-glucopyranose + Maltotetraose in the cytosol. Amylomaltase (maltotriose), encoded by LGEPGJDI_00297.
- Glycogen => Branching glycogen in the cytosol. 1,4-alpha-glucan branching enzyme (glycogen -> bglycogen), encoded by LGEPGJDI_00282.
- Branching glycogen + hydrogenphosphate => D-glucopyranose 1-phosphate(2-) in the cytosol. Glycogen phosphorylase, encoded by LGEPGJDI_00296 or LGEPGJDI_00286.
- Branching glycogen => Glycogen in the cytosol. 1,4-alpha-glucan branching enzyme (glycogen -> bglycogen), encoded by LGEPGJDI_00283.
- 0.000223 (6R)-10-formyltetrahydrofolate(2-) [cytosol] + 0.000223 2-demethylmenaquinol-8 [cytosol] + 2.5e-05 di-mu-sulfido-diiron(2+) [cytosol] + 0.000248 tetra-mu3-sulfido-tetrairon(2+) [cytosol] + 0.000223 5-Methyltetrahydrofolate [cytosol] + 0.000279 acetyl-CoA(4-) [cytosol] + 0.000223 cobamamide [cytosol] + 0.499149 L-alanine [cytosol] + 0.000223 (S)-S-adenosyl-L-methionine [cytosol] + 0.28742 L-argininium(1+) [cytosol] + 0.234232 L-asparagine [cytosol] + 0.234232 L-aspartate(1-) [cytosol] + 75.5522 ATP(4-) [cytosol] + 2e-06 biotinate [cytosol] + 0.004952 calcium(2+) [cytosol] + 0.000223 chorismate(2-) [cytosol] + 0.004952 chloride [cytosol] + 0.002944 Cardiolipin (tetrahexadecanoyl, n-C16:0) [periplasm] + 0.00229 Cardiolipin (tetrahexadec-9-enoyl, n-C16:1) [periplasm] + 0.00118 Cardiolipin (tetraoctadec-11-enoyl, n-C18:1) [periplasm] + 0.000168 coenzyme A(4-) [cytosol] + 2.4e-05 cobalt(2+) [cytosol] + 0.008151 Core oligosaccharide lipid A [extracellular space] + 0.129799 CTP(4-) [cytosol] + 0.000674 copper(2+) [cytosol] + 0.088988 L-cysteine zwitterion [cytosol] + 0.024805 dATP(4-) [cytosol] + 0.025612 dCTP(4-) [cytosol] + 0.025612 dGTP(4-) [cytosol] + 0.024805 dTTP(4-) [cytosol] + 0.000223 enterobactin [cytosol] + 0.000223 Flavin adenine dinucleotide oxidized [cytosol] + 0.006388 iron(2+) [cytosol] + 0.007428 iron(3+) [cytosol] + 0.255712 L-glutamine [cytosol] + 0.255712 L-glutamate(1-) [cytosol] + 0.595297 glycine [cytosol] + 0.154187 Glycogen [cytosol] + 0.000223 glutathionate(1-) [cytosol] + 0.209121 GTP(4-) [cytosol] + 70.0288 water [cytosol] + 0.000223 ferroheme o(2-) [cytosol] + 0.092056 L-histidine zwitterion [cytosol] + 0.282306 L-isoleucine zwitterion [cytosol] + 0.18569 potassium(1+) [cytosol] + 0.437778 L-leucine zwitterion [cytosol] + 3e-06 Lipoate (protein bound) [cytosol] + 0.333448 L-lysinium(1+) [cytosol] + 3.1e-05 malonyl-CoA(5-) [cytosol] + 0.149336 L-methionine [cytosol] + 0.008253 magnesium(2+) [cytosol] + 0.000223 (6R)-5,10-methylenetetrahydrofolate(2-) [cytosol] + 0.000658 manganese(2+) [cytosol] + 7e-06 molybdate [cytosol] + 7e-06 Molybdopterin cytosine dinucleotide [cytosol] + 7e-06 Molybdopterin guanine dinucleotide [cytosol] + 0.000223 menaquinol-8 [cytosol] + 0.001345 Two linked disacharide tripeptide murein units (uncrosslinked, middle of chain) [periplasm] + 0.000605 Two disacharide linked murein units, tripeptide crosslinked tetrapeptide (A2pm->D-ala) (middle of chain) [periplasm] + 0.005381 Two linked disacharide tetrapeptide murein units (uncrosslinked, middle of chain) [periplasm] + 0.005448 Two disacharide linked murein units, tetrapeptide corsslinked tetrapeptide (A2pm->D-ala) (middle of chain) [periplasm] + 0.000673 Three disacharide linked murein units (tetrapeptide crosslinked tetrapeptide (A2pm->D-ala) & tetrapeptide corsslinked tetrapeptide (A2pm->D-ala)) (middle of chain) [periplasm] + 0.001787 NAD(1-) [cytosol] + 4.5e-05 NADH(2-) [cytosol] + 0.000112 NADP(3-) [cytosol] + 0.000335 NADPH(4-) [cytosol] + 0.012379 ammonium [cytosol] + 0.000307 nickel(2+) [cytosol] + 0.044164 1,2-dihexadecanoyl-sn-glycero-3-phosphoethanolamine zwitterion [periplasm] + 0.03435 Phosphatidylethanolamine (dihexadec-9enoyl, n-C16:1) [periplasm] + 0.017704 Phosphatidylethanolamine (dioctadec-11-enoyl, n-C18:1) [periplasm] + 0.010599 Phosphatidylglycerol (dihexadecanoyl, n-C16:0) [periplasm] + 0.008244 Phosphatidylglycerol (dihexadec-9-enoyl, n-C16:1) [periplasm] + 0.004249 Phosphatidylglycerol (dioctadec-11-enoyl, n-C18:1) [periplasm] + 0.180021 L-phenylalanine zwitterion [cytosol] + 0.000223 ferroheme b(2-) [cytosol] + 0.214798 L-proline [cytosol] + 0.03327 1,4-butanediammonium [cytosol] + 0.000223 pyridoxal 5'-phosphate(2-) [cytosol] + 0.000223 ubiquinol-8 [cytosol] + 0.000223 riboflavin [cytosol] + 0.209684 L-serine [cytosol] + 0.000223 siroheme(8-) [cytosol] + 0.004126 sulfate [cytosol] + 0.006744 spermidine(3+) [cytosol] + 9.8e-05 succinyl-CoA(5-) [cytosol] + 0.000223 (6S)-5,6,7,8-tetrahydrofolate(2-) [cytosol] + 0.000223 thiamine(1+) diphosphate(3-) [cytosol] + 0.246506 L-threonine zwitterion [cytosol] + 0.055234 L-tryptophan zwitterion [cytosol] + 0.133993 L-tyrosine [cytosol] + 5.5e-05 ditrans,polycis-undecaprenyl diphosphate(3-) [cytosol] + 0.140101 UTP(4-) [cytosol] + 0.411184 L-valine zwitterion [cytosol] + 0.000324 zinc(2+) [cytosol] => 75.3772 ADP(3-) [cytosol] + 75.3772 hydron [cytosol] + 75.3732 hydrogenphosphate [cytosol] + 0.749831 diphosphate(3-) [cytosol]. Biomass reaction, no gene assigned.
- ADP(3-) + Reduced thioredoxin => dADP(3-) + water + Oxidized thioredoxin in the cytosol. Ribonucleoside-diphosphate reductase (ADP), encoded by (LGEPGJDI_01210 and LGEPGJDI_01547 and LGEPGJDI_01546) or (LGEPGJDI_04528 and LGEPGJDI_01547 and LGEPGJDI_01546).
- hydron + NADPH(4-) + Oxidized thioredoxin => NADP(3-) + Reduced thioredoxin in the cytosol. Thioredoxin reductase (NADPH), encoded by (LGEPGJDI_02986 and LGEPGJDI_04528) or (LGEPGJDI_01210 and LGEPGJDI_02986).
- CDP(3-) + Reduced thioredoxin => dCDP(3-) + water + Oxidized thioredoxin in the cytosol. Ribonucleoside-diphosphate reductase (CDP), encoded by (LGEPGJDI_04528 and LGEPGJDI_01547 and LGEPGJDI_01546) or (LGEPGJDI_01210 and LGEPGJDI_01547 and LGEPGJDI_01546).
- Reduced thioredoxin + UDP(3-) => dUDP(3-) + water + Oxidized thioredoxin in the cytosol. Ribonucleoside-diphosphate reductase (UDP), encoded by (LGEPGJDI_04528 and LGEPGJDI_01547 and LGEPGJDI_01546) or (LGEPGJDI_01547 and LGEPGJDI_01546 and LGEPGJDI_01210).
- 3'-phosphonato-5'-adenylyl sulfate(4-) + Reduced thioredoxin => 2 hydron + adenosine 3',5'-bismonophosphate(4-) + sulfite + Oxidized thioredoxin in the cytosol. Phosphoadenylyl-sulfate reductase (thioredoxin), encoded by (LGEPGJDI_01210 and LGEPGJDI_01061) or (LGEPGJDI_04528 and LGEPGJDI_01061).
- ATP(4-) + FMN + hydron => Flavin adenine dinucleotide oxidized + diphosphate(3-) in the cytosol. FMN adenylyltransferase, encoded by DOGFJJGP_01060.
- L-Glutamyl-tRNA(Glu) + hydron + NADPH(4-) => (S)-4-amino-5-oxopentanoic acid + NADP(3-) + TRNA (Glu) in the cytosol. Glutamyl-tRNA reductase, encoded by LGEPGJDI_02632.
- ATP(4-) + L-glutamate(1-) + TRNA (Glu) => adenosine 5'-monophosphate(2-) + L-Glutamyl-tRNA(Glu) + diphosphate(3-) in the cytosol. Glutamyl-tRNA synthetase, encoded by LGEPGJDI_01387.
- L-glutamate(1-) + water + NADP(3-) <=> 2-oxoglutarate(2-) + hydron + NADPH(4-) + ammonium in the cytosol. glutamate dehydrogenase (NADP), encoded by LGEPGJDI_02127 or (LGEPGJDI_00503 and LGEPGJDI_00504).
- Acetyl-ACP + hydron + Malonyl-[acyl-carrier protein] => Acyl carrier protein + Acetoacetyl-ACP + carbon dioxide in the cytosol. Beta-ketoacyl-ACP synthase, encoded by LGEPGJDI_01453 or LGEPGJDI_02783.
- Acyl carrier protein + ATP(4-) + tetradecanoate => adenosine 5'-monophosphate(2-) + Myristoyl-ACP (n-C14:0ACP) + diphosphate(3-) in the cytosol. Acyl-[acyl-carrier-protein] synthetase (n-C14:0), encoded by LGEPGJDI_02784 and LGEPGJDI_00986.
- KDO(2)-lipid IV(A) with laurate + Myristoyl-ACP (n-C14:0ACP) => Acyl carrier protein + (Kdo)2-lipid A(6-) (E. coli) in the cytosol. Endotoxin Synthesis (myristoyl transferase), encoded by LGEPGJDI_02032.
- Acyl carrier protein + malonyl-CoA(5-) <=> coenzyme A(4-) + Malonyl-[acyl-carrier protein] in the cytosol. Malonyl-CoA-ACP transacylase, encoded by LGEPGJDI_02784 and LGEPGJDI_02786.
- hydron + Malonyl-[acyl-carrier protein] => Acetyl-ACP + carbon dioxide in the cytosol. Malonyl-ACP decarboxylase, encoded by LGEPGJDI_01453.
- Acyl carrier protein + acetyl-CoA(4-) <=> Acetyl-ACP + coenzyme A(4-) in the cytosol. Acetyl-CoA ACP transacylase, encoded by LGEPGJDI_02784 and LGEPGJDI_02787.
- Apoprotein + coenzyme A(4-) => Acyl carrier protein + hydron + adenosine 3',5'-bismonophosphate(4-) in the cytosol. Acyl-carrier protein synthase, encoded by LGEPGJDI_01229 or LGEPGJDI_00240.
- Acyl carrier protein + ATP(4-) + myristoleate => adenosine 5'-monophosphate(2-) + diphosphate(3-) + Cis-tetradec-7-enoyl-[acyl-carrier protein] (n-C14:1) in the cytosol. Acyl-[acyl-carrier-protein] synthetase  (n-C14:1), encoded by LGEPGJDI_02784 and LGEPGJDI_00986.
- hydron + Malonyl-[acyl-carrier protein] + Cis-tetradec-7-enoyl-[acyl-carrier protein] (n-C14:1) => 3-oxo-cis-palm-9-eoyl-[acyl-carrier protein] + Acyl carrier protein + carbon dioxide in the cytosol. 3-oxoacyl-[acyl-carrier-protein] synthase (n-C16:1), encoded by LGEPGJDI_01453.
- 3-oxo-cis-palm-9-eoyl-[acyl-carrier protein] + hydron + NADPH(4-) => (R)-3-hydroxy-cis-palm-9-eoyl-[acyl-carrier protein] + NADP(3-) in the cytosol. 3-oxoacyl-[acyl-carrier-protein] reductase (n-C16:1), encoded by LGEPGJDI_02785.
- (R)-3-hydroxy-cis-palm-9-eoyl-[acyl-carrier protein] => water + Trans-3-cis-9-palmitoleoyl-[acyl-carrier protein] in the cytosol. 3-hydroxyacyl-[acyl-carrier-protein] dehydratase (n-C16:1), encoded by LGEPGJDI_02920 or LGEPGJDI_03684.
- hydron + NADH(2-) + Trans-3-cis-9-palmitoleoyl-[acyl-carrier protein] => Cis-hexadec-9-enoyl-[acyl-carrier protein] (n-C16:1) + NAD(1-) in the cytosol. Enoyl-[acyl-carrier-protein] reductase (NADH) (n-C16:1), encoded by LGEPGJDI_02543.
- Cis-hexadec-9-enoyl-[acyl-carrier protein] (n-C16:1) + (KDO)2-lipid IVA(6-) => Acyl carrier protein + KDO(2)-lipid IV(A) with palmitoleoyl in the cytosol. Endotoxin Synthesis (palmitoleoyl ACP), encoded by LGEPGJDI_01410.
- Acyl carrier protein + ATP(4-) + hexadecanoate => adenosine 5'-monophosphate(2-) + Palmitoyl-ACP (n-C16:0ACP) + diphosphate(3-) in the cytosol. Acyl-[acyl-carrier-protein] synthetase  (n-C16:0), encoded by LGEPGJDI_02784 and LGEPGJDI_00986.
- sn-glycerol 3-phosphate(2-) + Palmitoyl-ACP (n-C16:0ACP) => 1-palmitoyl-sn-glycerol 3-phosphate(2-) + Acyl carrier protein in the cytosol. Glycerol-3-phosphate acyltransferase (C16:0), encoded by LGEPGJDI_02784 and LGEPGJDI_04239.
- 1-palmitoyl-sn-glycerol 3-phosphate(2-) + Palmitoyl-ACP (n-C16:0ACP) => Acyl carrier protein + 1,2-dihexadecanoyl-sn-glycerol-3-phosphate(2-) in the cytosol. 1-hexadecanoyl-sn-glycerol 3-phosphate O-acyltransferase (n-C16:0), encoded by LGEPGJDI_00700.
- Acyl carrier protein + ATP(4-) + palmitoleate => adenosine 5'-monophosphate(2-) + Cis-hexadec-9-enoyl-[acyl-carrier protein] (n-C16:1) + diphosphate(3-) in the cytosol. Acyl-[acyl-carrier-protein] synthetase  (n-C16:1), encoded by LGEPGJDI_00986 and LGEPGJDI_02784.
- hydron + Cis-hexadec-9-enoyl-[acyl-carrier protein] (n-C16:1) + Malonyl-[acyl-carrier protein] => 3-oxo-cis-vacc-11-enoyl-[acyl-carrier protein] + Acyl carrier protein + carbon dioxide in the cytosol. 3-oxoacyl-[acyl-carrier-protein] synthase (n-C18:1), encoded by LGEPGJDI_02783.
- 3-oxo-cis-vacc-11-enoyl-[acyl-carrier protein] + hydron + NADPH(4-) => (R)-3-hydroxy-cis-vacc-11-enoyl-[acyl-carrier protein] + NADP(3-) in the cytosol. 3-oxoacyl-[acyl-carrier-protein] reductase (n-C18:1), encoded by LGEPGJDI_02785.
- (R)-3-hydroxy-cis-vacc-11-enoyl-[acyl-carrier protein] => water + Trans-3-cis-11-vacceoyl-[acyl-carrier protein] in the cytosol. 3-hydroxyacyl-[acyl-carrier-protein] dehydratase (n-C18:1), encoded by LGEPGJDI_02920 or LGEPGJDI_03684.
- hydron + NADH(2-) + Trans-3-cis-11-vacceoyl-[acyl-carrier protein] => NAD(1-) + Cis-octadec-11-enoyl-[acyl-carrier protein] (n-C18:1) in the cytosol. Enoyl-[acyl-carrier-protein] reductase (NADH) (n-C18:1), encoded by LGEPGJDI_02543.
- sn-glycerol 3-phosphate(2-) + Cis-octadec-11-enoyl-[acyl-carrier protein] (n-C18:1) => 1-octadec-11-enoyl-sn-glycerol 3-phosphate + Acyl carrier protein in the cytosol. Glycerol-3-phosphate acyltransferase (C18:1), encoded by LGEPGJDI_02784 and LGEPGJDI_04239.
- 1-octadec-11-enoyl-sn-glycerol 3-phosphate + Cis-octadec-11-enoyl-[acyl-carrier protein] (n-C18:1) => Acyl carrier protein + 1,2-dioctadec-11-enoyl-sn-glycerol 3-phosphate in the cytosol. 1-octadec-7-enoyl-sn-glycerol 3-phosphate O-acyltransferase (n-C18:1), encoded by LGEPGJDI_00700.
- (R)-3-Hydroxytetradecanoyl-[acyl-carrier protein] + UDP-N-acetyl-alpha-D-glucosamine(2-) <=> Acyl carrier protein + UDP-3-O-[(3R)-3-hydroxytetradecanoyl]-N-acetylglucosamine(2-) in the cytosol. UDP-N-acetylglucosamine acyltransferase, encoded by LGEPGJDI_02784 and LGEPGJDI_03683.
- Acyl carrier protein + ATP(4-) + oleate => adenosine 5'-monophosphate(2-) + Cis-octadec-11-enoyl-[acyl-carrier protein] (n-C18:1) + diphosphate(3-) in the cytosol. Acyl-[acyl-carrier-protein] synthetase  (n-C18:1), encoded by LGEPGJDI_02784 and LGEPGJDI_00986.
- hydron + Cis-octadec-11-enoyl-[acyl-carrier protein] (n-C18:1) + hydrogenphosphate => Acyl carrier protein + Octadecanoyl-phosphate (n-C18:1) in the cytosol. Acyl-(acyl carrier protein):phosphate acyltransferase (C18:1), encoded by LGEPGJDI_02784 and LGEPGJDI_02788.
- Acyl carrier protein + ATP(4-) + decanoate => adenosine 5'-monophosphate(2-) + Decanoyl-ACP (n-C10:0ACP) + diphosphate(3-) in the cytosol. Acyl-[acyl-carrier-protein] synthetase  (n-C10:0), encoded by LGEPGJDI_02784 and LGEPGJDI_00986.
- Decanoyl-ACP (n-C10:0ACP) + hydron + Malonyl-[acyl-carrier protein] => 3-Oxododecanoyl-[acyl-carrier protein] + Acyl carrier protein + carbon dioxide in the cytosol. 3-oxoacyl-[acyl-carrier-protein] synthase (n-C12:0), encoded by LGEPGJDI_02783 or LGEPGJDI_01453.
- 3-Oxododecanoyl-[acyl-carrier protein] + hydron + NADPH(4-) <=> (R)-3-Hydroxydodecanoyl-[acyl-carrier protein] + NADP(3-) in the cytosol. 3-oxoacyl-[acyl-carrier-protein] reductase (n-C12:0), encoded by LGEPGJDI_02785.
- (R)-3-Hydroxydodecanoyl-[acyl-carrier protein] => water + Trans-Dodec-2-enoyl-[acyl-carrier protein] in the cytosol. 3-hydroxyacyl-[acyl-carrier-protein] dehydratase (n-C12:0), encoded by LGEPGJDI_03684 or LGEPGJDI_02920.
- hydron + NADPH(4-) + Trans-Dodec-2-enoyl-[acyl-carrier protein] => Dodecanoyl-ACP (n-C12:0ACP) + NADP(3-) in the cytosol. Enoyl-[acyl-carrier-protein] reductase (NADPH) (n-C12:0), encoded by LGEPGJDI_02543.
- Dodecanoyl-ACP (n-C12:0ACP) + (KDO)2-lipid IVA(6-) => Acyl carrier protein + KDO(2)-lipid IV(A) with laurate in the cytosol. Endotoxin Synthesis (lauroyl transferase), encoded by LGEPGJDI_02825.
- Acyl carrier protein + ATP(4-) + octanoate => adenosine 5'-monophosphate(2-) + Octanoyl-ACP (n-C8:0ACP) + diphosphate(3-) in the cytosol. Acyl-[acyl-carrier-protein] synthetase  (n-C8:0), encoded by LGEPGJDI_02784 and LGEPGJDI_00986.
- hydron + Malonyl-[acyl-carrier protein] + Octanoyl-ACP (n-C8:0ACP) => 3-Oxodecanoyl-[acyl-carrier protein] + Acyl carrier protein + carbon dioxide in the cytosol. 3-oxoacyl-[acyl-carrier-protein] synthase (n-C10:0), encoded by LGEPGJDI_01453 or LGEPGJDI_02783.
- 3-Oxodecanoyl-[acyl-carrier protein] + hydron + NADPH(4-) <=> (R)-3-Hydroxydecanoyl-[acyl-carrier protein] + NADP(3-) in the cytosol. 3-oxoacyl-[acyl-carrier-protein] reductase (n-C10:0), encoded by LGEPGJDI_02785.
- (R)-3-Hydroxydecanoyl-[acyl-carrier protein] => water + Trans-Dec-2-enoyl-[acyl-carrier protein] in the cytosol. 3-hydroxyacyl-[acyl-carrier-protein] dehydratase (n-C10:0), encoded by LGEPGJDI_02920 or LGEPGJDI_03684.
- Trans-Dec-2-enoyl-[acyl-carrier protein] <=> Cis-dec-3-enoyl-[acyl-carrier protein] (n-C10:1) in the cytosol. Trans-2-decenoyl-ACP isomerase, encoded by LGEPGJDI_02920.
- Cis-dec-3-enoyl-[acyl-carrier protein] (n-C10:1) + hydron + Malonyl-[acyl-carrier protein] => 3-oxo-cis-dodec-5-enoyl-[acyl-carrier protein] + Acyl carrier protein + carbon dioxide in the cytosol. 3-oxoacyl-[acyl-carrier-protein] synthase (n-C12:1), encoded by LGEPGJDI_01453.
- 3-oxo-cis-dodec-5-enoyl-[acyl-carrier protein] + hydron + NADPH(4-) => (R)-3-hydroxy-cis-dodec-5-enoyl-[acyl-carrier protein] + NADP(3-) in the cytosol. 3-oxoacyl-[acyl-carrier-protein] reductase (n-C12:1), encoded by LGEPGJDI_02785.
- (R)-3-hydroxy-cis-dodec-5-enoyl-[acyl-carrier protein] => water + Trans-3-cis-5-dodecenoyl-[acyl-carrier protein] in the cytosol. 3-hydroxyacyl-[acyl-carrier-protein] dehydratase (n-C12:1), encoded by LGEPGJDI_02920 or LGEPGJDI_03684.
- hydron + NADPH(4-) + Trans-3-cis-5-dodecenoyl-[acyl-carrier protein] => Cis-dodec-5-enoyl-[acyl-carrier protein] (n-C12:1) + NADP(3-) in the cytosol. Enoyl-[acyl-carrier-protein] reductase (NADPH) (n-C12:1), encoded by LGEPGJDI_02543.
- Cis-dodec-5-enoyl-[acyl-carrier protein] (n-C12:1) + hydron + Malonyl-[acyl-carrier protein] => 3-oxo-cis-myristol-7-eoyl-[acyl-carrier protein] + Acyl carrier protein + carbon dioxide in the cytosol. 3-oxoacyl-[acyl-carrier-protein] synthase (n-C14:1), encoded by LGEPGJDI_01453.
- 3-oxo-cis-myristol-7-eoyl-[acyl-carrier protein] + hydron + NADPH(4-) => (R)-3-hydroxy-cis-myristol-7-eoyl-[acyl-carrier protein] + NADP(3-) in the cytosol. 3-oxoacyl-[acyl-carrier-protein] reductase (n-C14:1), encoded by LGEPGJDI_02785.
- (R)-3-hydroxy-cis-myristol-7-eoyl-[acyl-carrier protein] => water + Trans-3-cis-7-myristoleoyl-[acyl-carrier protein] in the cytosol. 3-hydroxyacyl-[acyl-carrier-protein] dehydratase (n-C14:1), encoded by LGEPGJDI_02920 or LGEPGJDI_03684.
- hydron + NADPH(4-) + Trans-3-cis-7-myristoleoyl-[acyl-carrier protein] => NADP(3-) + Cis-tetradec-7-enoyl-[acyl-carrier protein] (n-C14:1) in the cytosol. Enoyl-[acyl-carrier-protein] reductase (NADPH) (n-C14:1), encoded by LGEPGJDI_02543.
- sn-glycerol 3-phosphate(2-) + Cis-tetradec-7-enoyl-[acyl-carrier protein] (n-C14:1) => 1-tetradec-7-enoyl-sn-glycerol 3-phosphate + Acyl carrier protein in the cytosol. Glycerol-3-phosphate acyltransferase (C14:1), encoded by LGEPGJDI_02784 and LGEPGJDI_04239.
- 1-tetradec-7-enoyl-sn-glycerol 3-phosphate + Cis-tetradec-7-enoyl-[acyl-carrier protein] (n-C14:1) => Acyl carrier protein + 1,2-ditetradec-7-enoyl-sn-glycerol 3-phosphate in the cytosol. 1-tetradec-7-enoyl-sn-glycerol 3-phosphate O-acyltransferase (n-C14:1), encoded by LGEPGJDI_00700.
- Acyl carrier protein + ATP(4-) + octadecanoate => adenosine 5'-monophosphate(2-) + Octadecanoyl-ACP (n-C18:0ACP) + diphosphate(3-) in the cytosol. Acyl-[acyl-carrier-protein] synthetase  (n-C18:0), encoded by LGEPGJDI_02784 and LGEPGJDI_00986.
- sn-glycerol 3-phosphate(2-) + Octadecanoyl-ACP (n-C18:0ACP) => 1-stearoyl-sn-glycero-3-phosphate(2-) + Acyl carrier protein in the cytosol. Glycerol-3-phosphate acyltransferase (C18:0), encoded by LGEPGJDI_02784 and LGEPGJDI_04239.
- 1-stearoyl-sn-glycero-3-phosphate(2-) + Octadecanoyl-ACP (n-C18:0ACP) => Acyl carrier protein + 1,2-dioctadecanoyl-sn-glycerol 3-phosphate in the cytosol. 1-octadecanoyl-sn-glycerol 3-phosphate O-acyltransferase (n-C18:0), encoded by LGEPGJDI_00700.
- Acyl carrier protein + ATP(4-) + dodecanoate => adenosine 5'-monophosphate(2-) + Dodecanoyl-ACP (n-C12:0ACP) + diphosphate(3-) in the cytosol. Acyl-[acyl-carrier-protein] synthetase  (n-C12:0), encoded by LGEPGJDI_02784 and LGEPGJDI_00986.
- 1-lauroyl-sn-glycerol 3-phosphate(2-) + Dodecanoyl-ACP (n-C12:0ACP) => Acyl carrier protein + 1,2-didodecanoyl-sn-glycerol 3-phosphate in the cytosol. 1-tetradecanoyl-sn-glycerol 3-phosphate O-acyltransferase (n-C12:0), encoded by LGEPGJDI_00700.
- water + 1,2-didodecanoyl-sn-glycerol 3-phosphate => 1,2-dilauroyl-sn-glycerol + hydrogenphosphate in the cytosol. Phosphatidate phosphatase (n-C12:0), encoded by LGEPGJDI_02554.
- 1,2-dilauroyl-sn-glycerol + ATP(4-) => ADP(3-) + hydron + 1,2-didodecanoyl-sn-glycerol 3-phosphate in the cytosol. Diacylglycerol kinase (n-C12:0), encoded by DOGFJJGP_04237.
- CTP(4-) + hydron + 1,2-didodecanoyl-sn-glycerol 3-phosphate => CDP-1,2-didodecanoylglycerol + diphosphate(3-) in the cytosol. CDP-diacylglycerol synthetase (n-C12:0), encoded by DOGFJJGP_02451.
- CDP-1,2-didodecanoylglycerol + sn-glycerol 3-phosphate(2-) => cytidine 5'-monophosphate(2-) + hydron + Phosphatidylglycerophosphate (didodecanoyl, n-C12:0) in the cytosol. Phosphatidylglycerol synthase (n-C12:0), encoded by DOGFJJGP_01977.
- water + Phosphatidylglycerophosphate (didodecanoyl, n-C12:0) => Phosphatidylglycerol (didodecanoyl, n-C12:0) + hydrogenphosphate in the cytosol. Phosphatidylglycerol phosphate phosphatase (n-C14:0), encoded by LGEPGJDI_03446 or LGEPGJDI_02554.
- 2-Acyl-sn-glycero-3-phosphoglycerol (n-C12:0) + Phosphatidylglycerol (didodecanoyl, n-C12:0) => Acyl phosphatidylglycerol (n-C12:0) + sn-glycero-3-phosphoglycerol(1-) in the cytosol. Lysophospholipase L2 (acyltransferase, 2-acyl-glycerophosphoglycerol, n-C12:0), encoded by LGEPGJDI_04484.
- 2-Acyl-sn-glycero-3-phosphoethanolamine (n-C12:0) + Phosphatidylglycerol (didodecanoyl, n-C12:0) => Acyl phosphatidylglycerol (n-C12:0) + glycerophosphatidylethanolamine in the cytosol. Lysophospholipase L2 (acyltransferase, 2-acyl-glycerophosphoethanolamine, n-C12:0), encoded by LGEPGJDI_04484.
- Flavin adenine dinucleotide oxidized + hydron + NADH(2-) => FADH2(2-) + NAD(1-) in the cytosol. FAD reductase, encoded by LGEPGJDI_04467.
- FADH2(2-) + 2 iron(3+) => Flavin adenine dinucleotide oxidized + 2 iron(2+) + 2 hydron in the cytosol. Fe(III) reduction, encoded by LGEPGJDI_04467.
- iron(2+) + Sirohydrochlorin => 3 hydron + siroheme(8-) in the cytosol. Sirohydrochlorin ferrochelatase, encoded by LGEPGJDI_00344.
- FMN + hydron + NADPH(4-) => FMNH2(2-) + NADP(3-) in the cytosol. FMN reductase, encoded by LGEPGJDI_04467 or LGEPGJDI_02937 or (LGEPGJDI_01059 and LGEPGJDI_01060).
- FMNH2(2-) + isethionate + dioxygen => FMN + (Z)-1,2-ethenediol + water + hydron + sulfite in the cytosol. FMNH2-dependent monooxygenase, encoded by LGEPGJDI_02939.
- FMN + water => hydrogenphosphate + riboflavin in the cytosol. Acid phosphatase (FMN), encoded by LGEPGJDI_04496 or LGEPGJDI_03418 or LGEPGJDI_03030.
- ATP(4-) + riboflavin => ADP(3-) + FMN + hydron in the cytosol. Riboflavin kinase, encoded by LGEPGJDI_03839.
- FMN + hydron + NADH(2-) => FMNH2(2-) + NAD(1-) in the cytosol. FMN reductase, encoded by LGEPGJDI_02937 or LGEPGJDI_04467.
- ethanesulfonate + FMNH2(2-) + dioxygen => acetaldehyde + FMN + water + hydron + sulfite in the cytosol. FMNH2-dependent monooxygenase (ethanesulfonate), encoded by LGEPGJDI_02939.
- 2 hydron + (6R)-5,10-methylenetetrahydrofolate(2-) + NADH(2-) => 5-Methyltetrahydrofolate + NAD(1-) in the cytosol. 5,10-methylenetetrahydrofolate reductase (NADH), encoded by DOGFJJGP_04341.
- 5-Methyltetrahydrofolate + L-homocysteine zwitterion => hydron + L-methionine + (6S)-5,6,7,8-tetrahydrofolate(2-) in the cytosol. Methionine synthase, encoded by LGEPGJDI_04264 or LGEPGJDI_04480.
- acetyl-CoA(4-) + hydron + Malonyl-[acyl-carrier protein] => Acetoacetyl-ACP + carbon dioxide + coenzyme A(4-) in the cytosol. Beta-ketoacyl-ACP synthase (2), encoded by LGEPGJDI_02787.
- Acetoacetyl-ACP + hydron + NADPH(4-) <=> (3R)-3-Hydroxyacyl-[acyl-carrier protein] + NADP(3-) in the cytosol. 3-oxoacyl-[acyl-carrier-protein] reductase (n-C4:0), encoded by LGEPGJDI_02785.
- (3R)-3-Hydroxyacyl-[acyl-carrier protein] => But-2-enoyl-[acyl-carrier protein] + water in the cytosol. 3-hydroxyacyl-[acyl-carrier-protein] dehydratase (n-C4:0), encoded by LGEPGJDI_02920 or LGEPGJDI_03684.
- But-2-enoyl-[acyl-carrier protein] + hydron + NADPH(4-) => Butyryl-ACP (n-C4:0ACP) + NADP(3-) in the cytosol. Enoyl-[acyl-carrier-protein] reductase (NADPH) (n-C4:0), encoded by LGEPGJDI_02543.
- Butyryl-ACP (n-C4:0ACP) + hydron + Malonyl-[acyl-carrier protein] => 3-Oxohexanoyl-[acyl-carrier protein] + Acyl carrier protein + carbon dioxide in the cytosol. 3-oxoacyl-[acyl-carrier-protein] synthase (n-C6:0), encoded by LGEPGJDI_02783 or LGEPGJDI_01453.
- 3-Oxohexanoyl-[acyl-carrier protein] + hydron + NADPH(4-) <=> (R)-3-Hydroxyhexanoyl-[acyl-carrier protein] + NADP(3-) in the cytosol. 3-oxoacyl-[acyl-carrier-protein] reductase (n-C6:0), encoded by LGEPGJDI_02785.
- (R)-3-Hydroxyhexanoyl-[acyl-carrier protein] => water + Trans-Hex-2-enoyl-[acyl-carrier protein] in the cytosol. 3-hydroxyacyl-[acyl-carrier-protein] dehydratase (n-C6:0), encoded by LGEPGJDI_02920 or LGEPGJDI_03684.
- hydron + NADPH(4-) + Trans-Hex-2-enoyl-[acyl-carrier protein] => Hexanoyl-ACP (n-C6:0ACP) + NADP(3-) in the cytosol. Enoyl-[acyl-carrier-protein] reductase (NADPH) (n-C6:0), encoded by LGEPGJDI_02543.
- hydron + Hexanoyl-ACP (n-C6:0ACP) + Malonyl-[acyl-carrier protein] => 3-Oxooctanoyl-[acyl-carrier protein] + Acyl carrier protein + carbon dioxide in the cytosol. 3-oxoacyl-[acyl-carrier-protein] synthase (n-C8:0), encoded by LGEPGJDI_01453 or LGEPGJDI_02783.
- 3-Oxooctanoyl-[acyl-carrier protein] + hydron + NADPH(4-) <=> (R)-3-Hydroxyoctanoyl-[acyl-carrier protein] + NADP(3-) in the cytosol. 3-oxoacyl-[acyl-carrier-protein] reductase (n-C8:0), encoded by LGEPGJDI_02785.
- (R)-3-Hydroxyoctanoyl-[acyl-carrier protein] => water + Trans-Oct-2-enoyl-[acyl-carrier protein] in the cytosol. 3-hydroxyacyl-[acyl-carrier-protein] dehydratase (n-C8:0), encoded by LGEPGJDI_02920 or LGEPGJDI_03684.
- hydron + NADPH(4-) + Trans-Oct-2-enoyl-[acyl-carrier protein] => NADP(3-) + Octanoyl-ACP (n-C8:0ACP) in the cytosol. Enoyl-[acyl-carrier-protein] reductase (NADPH) (n-C8:0), encoded by LGEPGJDI_02543.
- water + Octanoyl-ACP (n-C8:0ACP) => Acyl carrier protein + hydron + octanoate in the cytosol. Fatty-acyl-ACP hydrolase, encoded by LGEPGJDI_03460.
- CTP(4-) + hydron + 1,2-dihexadec-9-enoyl-sn-glycerol 3-phosphate => CDP-1,2-dihexadec-9-enoylglycerol + diphosphate(3-) in the cytosol. CDP-diacylglycerol synthetase (n-C16:1), encoded by LGEPGJDI_03689.
- CDP-1,2-dihexadec-9-enoylglycerol + water => cytidine 5'-monophosphate(2-) + 2 hydron + 1,2-dihexadec-9-enoyl-sn-glycerol 3-phosphate in the cytosol. CDP-Diacylglycerol pyrophostatase (n-C16:1), encoded by LGEPGJDI_04365.
- water + 1,2-dihexadec-9-enoyl-sn-glycerol 3-phosphate => 1,2-di-palmitoleoyl-2-sn-glycerol + hydrogenphosphate in the cytosol. Phosphatidate phosphatase (n-C16:1), encoded by LGEPGJDI_02554.
- 1,2-di-palmitoleoyl-2-sn-glycerol + ATP(4-) => ADP(3-) + hydron + 1,2-dihexadec-9-enoyl-sn-glycerol 3-phosphate in the cytosol. Diacylglycerol kinase (n-C16:1), encoded by LGEPGJDI_04238.
- ADP(3-) + Glutaredoxin (reduced) => dADP(3-) + Glutaredoxin (oxidized) + water in the cytosol. Ribonucleoside-diphosphate reductase (ADP) (glutaredoxin), encoded by (LGEPGJDI_01149 and LGEPGJDI_01148 and LGEPGJDI_02815) or (LGEPGJDI_01149 and LGEPGJDI_01148 and LGEPGJDI_00097) or (LGEPGJDI_03025 and LGEPGJDI_01149 and LGEPGJDI_01148) or (LGEPGJDI_01149 and LGEPGJDI_01148 and LGEPGJDI_02236).
- Glutaredoxin (oxidized) + 2 glutathionate(1-) => Glutaredoxin (reduced) + glutathione disulfide(2-) in the cytosol. Glutaredoxin reductase, encoded by LGEPGJDI_02815 or LGEPGJDI_00097 or LGEPGJDI_02236 or LGEPGJDI_03025.
- CDP(3-) + Glutaredoxin (reduced) => dCDP(3-) + Glutaredoxin (oxidized) + water in the cytosol. Ribonucleoside-diphosphate reductase (CDP) (glutaredoxin), encoded by (LGEPGJDI_03025 and LGEPGJDI_01149 and LGEPGJDI_01148) or (LGEPGJDI_01149 and LGEPGJDI_01148 and LGEPGJDI_00097) or (LGEPGJDI_01149 and LGEPGJDI_01148 and LGEPGJDI_02815) or (LGEPGJDI_01149 and LGEPGJDI_01148 and LGEPGJDI_02236).
- Glutaredoxin (reduced) + UDP(3-) => dUDP(3-) + Glutaredoxin (oxidized) + water in the cytosol. Ribonucleoside-diphosphate reductase (UDP) (glutaredoxin), encoded by (LGEPGJDI_03025 and LGEPGJDI_01149 and LGEPGJDI_01148) or (LGEPGJDI_01149 and LGEPGJDI_01148 and LGEPGJDI_00097) or (LGEPGJDI_01149 and LGEPGJDI_01148 and LGEPGJDI_02236) or (LGEPGJDI_01149 and LGEPGJDI_01148 and LGEPGJDI_02815).
- Glutaredoxin (reduced) + 3'-phosphonato-5'-adenylyl sulfate(4-) => Glutaredoxin (oxidized) + 2 hydron + adenosine 3',5'-bismonophosphate(4-) + sulfite in the cytosol. Phosphoadenylyl-sulfate reductase (glutaredoxin), encoded by (LGEPGJDI_00097 and LGEPGJDI_01061) or (LGEPGJDI_03025 and LGEPGJDI_01061) or (LGEPGJDI_02815 and LGEPGJDI_01061) or (LGEPGJDI_02236 and LGEPGJDI_01061).
- CTP(4-) + hydron + 1,2-dioctadec-11-enoyl-sn-glycerol 3-phosphate => CDP-1,2-dioctadec-11-enoylglycerol + diphosphate(3-) in the cytosol. CDP-diacylglycerol synthetase (n-C18:1), encoded by LGEPGJDI_03689.
- CDP-1,2-dioctadec-11-enoylglycerol + water => cytidine 5'-monophosphate(2-) + 2 hydron + 1,2-dioctadec-11-enoyl-sn-glycerol 3-phosphate in the cytosol. CDP-Diacylglycerol pyrophostatase (n-C18:1), encoded by LGEPGJDI_04365.
- water + 1,2-dioctadec-11-enoyl-sn-glycerol 3-phosphate => 1,2-di-[(11Z)-octadecenoyl]glycerol + hydrogenphosphate in the cytosol. Phosphatidate phosphatase (n-C18:1), encoded by LGEPGJDI_02554.
- 1,2-di-[(11Z)-octadecenoyl]glycerol + ATP(4-) => ADP(3-) + hydron + 1,2-dioctadec-11-enoyl-sn-glycerol 3-phosphate in the cytosol. Diacylglycerol kinase (n-C18:1), encoded by LGEPGJDI_04238.
- hydron + NADH(2-) + Trans-3-cis-7-myristoleoyl-[acyl-carrier protein] => NAD(1-) + Cis-tetradec-7-enoyl-[acyl-carrier protein] (n-C14:1) in the cytosol. Enoyl-[acyl-carrier-protein] reductase (NADH) (n-C14:1), encoded by LGEPGJDI_02543.
- water + Cis-tetradec-7-enoyl-[acyl-carrier protein] (n-C14:1) => Acyl carrier protein + hydron + myristoleate in the cytosol. Fatty-acyl-ACP hydrolase, encoded by LGEPGJDI_03460.
- hydron + NADPH(4-) + Trans-3-cis-11-vacceoyl-[acyl-carrier protein] => NADP(3-) + Cis-octadec-11-enoyl-[acyl-carrier protein] (n-C18:1) in the cytosol. Enoyl-[acyl-carrier-protein] reductase (NADPH) (n-C18:1), encoded by LGEPGJDI_02543.
- 3-Oxotetradecanoyl-[acyl-carrier protein] + hydron + NADPH(4-) <=> (R)-3-Hydroxytetradecanoyl-[acyl-carrier protein] + NADP(3-) in the cytosol. 3-oxoacyl-[acyl-carrier-protein] reductase (n-C14:0), encoded by LGEPGJDI_02785.
- (R)-3-Hydroxytetradecanoyl-[acyl-carrier protein] + UDP-3-O-[(3R)-3-hydroxytetradecanoyl]-alpha-D-glucosamine(1-) => Acyl carrier protein + hydron + UDP-2,3-bis(3-hydroxytetradecanoyl)glucosamine in the cytosol. UDP-3-O-(3-hydroxymyristoyl)glucosamine acyltransferase, encoded by LGEPGJDI_03685.
- water + UDP-2,3-bis(3-hydroxytetradecanoyl)glucosamine => 2 hydron + lipid X(2-) + uridine 5'-monophosphate(2-) in the cytosol. UDP-sugar hydrolase, encoded by LGEPGJDI_03342.
- CTP(4-) + hydron + 1,2-dimyrsitoylphosphatidate(2-) => CDP-1,2-ditetradecanoylglycerol + diphosphate(3-) in the cytosol. CDP-diacylglycerol synthetase (n-C14:0), encoded by LGEPGJDI_03689.
- CDP-1,2-ditetradecanoylglycerol + L-serine => cytidine 5'-monophosphate(2-) + hydron + Phosphatidylserine (ditetradecanoyl, n-C14:0) in the cytosol. Phosphatidylserine syntase (n-C14:0), encoded by LGEPGJDI_01207.
- hydron + Phosphatidylserine (ditetradecanoyl, n-C14:0) => carbon dioxide + Phosphatidylethanolamine (ditetradecanoyl, n-C14:0) in the cytosol. Phosphatidylserine decarboxylase (n-C14:0), encoded by LGEPGJDI_04106.
- CTP(4-) + hydron + 1,2-dioctadecanoyl-sn-glycerol 3-phosphate => CDP-1,2-dioctadecanoylglycerol + diphosphate(3-) in the cytosol. CDP-diacylglycerol synthetase (n-C18:0), encoded by LGEPGJDI_03689.
- CDP-1,2-dioctadecanoylglycerol + sn-glycerol 3-phosphate(2-) => cytidine 5'-monophosphate(2-) + hydron + Phosphatidylglycerophosphate (dioctadecanoyl, n-C18:0) in the cytosol. Phosphatidylglycerol synthase (n-C18:0), encoded by LGEPGJDI_01978.
- water + Phosphatidylglycerophosphate (dioctadecanoyl, n-C18:0) => Phosphatidylglycerol (dioctadecanoyl, n-C18:0) + hydrogenphosphate in the cytosol. Phosphatidylglycerol phosphate phosphatase (n-C18:0), encoded by LGEPGJDI_03446 or LGEPGJDI_02554.
- 2-Acyl-sn-glycero-3-phosphoglycerol (n-C18:0) + Phosphatidylglycerol (dioctadecanoyl, n-C18:0) => Acyl phosphatidylglycerol (n-C18:0) + sn-glycero-3-phosphoglycerol(1-) in the cytosol. Lysophospholipase L2 (acyltransferase, 2-acyl-glycerophosphoglycerol, n-C18:0), encoded by LGEPGJDI_04484.
- 2-octadecanoyl-sn-glycero-3-phosphoethanolamine + Phosphatidylglycerol (dioctadecanoyl, n-C18:0) => Acyl phosphatidylglycerol (n-C18:0) + glycerophosphatidylethanolamine in the cytosol. Lysophospholipase L2 (acyltransferase, 2-acyl-glycerophosphoethanolamine, n-C18:0), encoded by LGEPGJDI_04484.
- CTP(4-) + hydron + 1,2-ditetradec-7-enoyl-sn-glycerol 3-phosphate => CDP-1,2-ditetradec-7-enoylglycerol + diphosphate(3-) in the cytosol. CDP-diacylglycerol synthetase (n-C14:1), encoded by LGEPGJDI_03689.
- CDP-1,2-ditetradec-7-enoylglycerol + water => cytidine 5'-monophosphate(2-) + 2 hydron + 1,2-ditetradec-7-enoyl-sn-glycerol 3-phosphate in the cytosol. CDP-Diacylglycerol pyrophostatase (n-C14:1), encoded by LGEPGJDI_04365.
- water + 1,2-ditetradec-7-enoyl-sn-glycerol 3-phosphate => 1,2-di-(7Z-tetradecenoyl)-sn-glycerol + hydrogenphosphate in the cytosol. Phosphatidate phosphatase (n-C14:1), encoded by LGEPGJDI_02554.
- 1,2-di-(7Z-tetradecenoyl)-sn-glycerol + ATP(4-) => ADP(3-) + hydron + 1,2-ditetradec-7-enoyl-sn-glycerol 3-phosphate in the cytosol. Diacylglycerol kinase (n-C14:1), encoded by LGEPGJDI_04238.
- hydron + NADH(2-) + Trans-octadec-2-enoyl-[acyl-carrier protein] => NAD(1-) + Octadecanoyl-ACP (n-C18:0ACP) in the cytosol. Enoyl-[acyl-carrier-protein] reductase (NADH) (n-C18:0), encoded by LGEPGJDI_02543.
- hydron + Octadecanoyl-ACP (n-C18:0ACP) + hydrogenphosphate => Acyl carrier protein + Octadecanoyl-phosphate (n-C18:0) in the cytosol. Acyl-(acyl carrier protein):phosphate acyltransferase (C18:0), encoded by LGEPGJDI_02784 and LGEPGJDI_02788.
- sn-glycerol 3-phosphate(2-) + Octadecanoyl-phosphate (n-C18:0) => 1-stearoyl-sn-glycero-3-phosphate(2-) + hydron + hydrogenphosphate in the cytosol. Acyl-phosphate:glycerol-3-phosphate acyltransferase (C18:0), encoded by LGEPGJDI_00659.
- hydron + NADPH(4-) + Trans-octadec-2-enoyl-[acyl-carrier protein] => NADP(3-) + Octadecanoyl-ACP (n-C18:0ACP) in the cytosol. Enoyl-[acyl-carrier-protein] reductase (NADPH) (n-C18:0), encoded by LGEPGJDI_02543.
- 3-Oxohexadecanoyl-[acyl-carrier protein] + hydron + NADPH(4-) <=> R-3-hydroxypalmitoyl-[acyl-carrier protein] + NADP(3-) in the cytosol. 3-oxoacyl-[acyl-carrier-protein] reductase (n-C16:0), encoded by LGEPGJDI_02785.
- R-3-hydroxypalmitoyl-[acyl-carrier protein] => water + Trans-Hexadec-2-enoyl-[acyl-carrier protein] in the cytosol. 3-hydroxyacyl-[acyl-carrier-protein] dehydratase (n-C16:0), encoded by LGEPGJDI_02920 or LGEPGJDI_03684.